One subsystem of Cecum.out.p_ctg.gfa.seq.fa.len.linear.fa.bin.510 (ParkinsonLab/ChickenGIT_modeling), a genome-scale metabolic model of an organism or community that the file does not name: 7 reactions and 2 genes.

reaction | equation | compartment | EC | gene rule | PMID
alpha-D-Glucose 1-phosphate 1,6-phosphomutase | Glucose-1-phosphate <=> D-glucose-6-phosphate | cytosol | 5.4.2.2, 2.7.5.1 | sequence_1_1176593_1178155 | -
D-Ribose 1,5-phosphomutase | Ribose 1-phosphate <=> ribose-5-phosphate | cytosol | 5.4.2.2, 2.7.5.1 | sequence_1_1176593_1178155 | -
alpha-D-Hexose 1-phosphate 1,6-phosphomutase | alpha-D-Hexose 1-phosphate <=> alpha-D-Hexose 6-phosphate | cytosol | 5.4.2.2, 2.7.5.1 | sequence_1_1176593_1178155 | -
1,4-alpha-glucan branching enzyme (glycogen -> bglycogen) | branching glycogen => Glycogen | cytosol | 2.4.1.18 | sequence_2_354372_352816 | -
1,4-alpha-glucan branching enzyme | Amylose <=> Glycogen | cytosol | 2.4.1.18 | sequence_2_354372_352816 | -
alpha-D-glucose 1,6-phosphomutase | Glucose-1-phosphate <=> beta-D-Glucose 6-phosphate | cytosol | 5.4.2.2, 2.7.5.1 | sequence_1_1176593_1178155 | -
D-Ribose 1,5-phosphomutase | Ribose 1-phosphate <=> alpha-D-Ribose 5-phosphate | cytosol | 5.4.2.2, 2.7.5.1 | sequence_1_1176593_1178155 | -

Subsystem: glycogen biosynthesis I (from ADP-D-Glucose)